Pathway: Pantothenate and CoA biosynthesis - Streptomyces sp. Mg1
KEGG pathway strm00770
Organism: Streptomyces sp. Mg1 (Prokaryotes > Bacteria > Actinomycetota > Streptomyces)
Projected from a reference pathway through KEGG orthologs, so not all of it need apply to this organism.
Class: Metabolism > Metabolism of cofactors and vitamins

Pantothenate biosynthesis, valine/L-aspartate => pantothenate (module M00119, complete in this genome)
Step 1: L-Valine <=> 3-Methyl-2-oxobutanoic acid. L-Valine + 2-Oxoglutarate <=> 3-Methyl-2-oxobutanoic acid + L-Glutamate (R01214, EC 2.6.1.42). Catalysed by branched-chain amino acid aminotransferase: M444_08070, M444_24355.
Step 2: 3-Methyl-2-oxobutanoic acid => 2-Dehydropantoate. 5,10-Methylenetetrahydrofolate + 3-Methyl-2-oxobutanoic acid + H2O <=> Tetrahydrofolate + 2-Dehydropantoate (R01226, EC 2.1.2.11). Catalysed by 3-methyl-2-oxobutanoate hydroxymethyltransferase: M444_11490.
Step 3: 2-Dehydropantoate <=> (R)-Pantoate. (R)-Pantoate + NADP+ <=> 2-Dehydropantoate + NADPH + H+ (R02472, EC 1.1.1.169). Catalysed by 2-dehydropantoate 2-reductase: M444_26740.
Step 4: New starting compound: L-Aspartate => beta-Alanine. L-Aspartate <=> beta-Alanine + CO2 (R00489, EC 4.1.1.11). Catalysed by aspartate 1-decarboxylase: M444_29365.
Step 5: (R)-Pantoate + beta-Alanine => Pantothenate. ATP + (R)-Pantoate + beta-Alanine <=> AMP + Diphosphate + Pantothenate (R02473, EC 6.3.2.1). Catalysed by pantoate--beta-alanine ligase: M444_19680.

Coenzyme A biosynthesis, pantothenate => CoA (module M00120, complete in this genome)
Step 1: Pantothenate => D-4'-Phosphopantothenate. ATP + Pantothenate <=> ADP + D-4'-Phosphopantothenate (R03018, EC 2.7.1.33). Catalysed by type I pantothenate kinase: M444_20880; type III pantothenate kinase: M444_19695.
Step 2: D-4'-Phosphopantothenate => (R)-4'-Phosphopantothenoyl-L-cysteine. CTP + D-4'-Phosphopantothenate + L-Cysteine <=> CMP + Diphosphate + (R)-4'-Phosphopantothenoyl-L-cysteine (R04231, EC 6.3.2.5). Catalysed by phosphopantothenoylcysteine decarboxylase / phosphopantothenate---cysteine ligase: M444_07715.
Step 3: (R)-4'-Phosphopantothenoyl-L-cysteine => Pantetheine 4'-phosphate. (R)-4'-Phosphopantothenoyl-L-cysteine <=> Pantetheine 4'-phosphate + CO2 (R03269, EC 4.1.1.36). Catalysed by phosphopantothenoylcysteine decarboxylase / phosphopantothenate---cysteine ligase: M444_07715.
Step 4: Pantetheine 4'-phosphate <=> Dephospho-CoA. ATP + Pantetheine 4'-phosphate <=> Diphosphate + Dephospho-CoA (R03035, EC 2.7.7.3). Catalysed by pantetheine-phosphate adenylyltransferase: M444_24595.
Step 5: Dephospho-CoA => CoA. ATP + Dephospho-CoA <=> ADP + CoA (R00130, EC 2.7.1.24). Catalysed by dephospho-CoA kinase: M444_10080.

Further reactions
3-Aminopropanal => beta-Alanine. 3-Aminopropanal + NAD+ + H2O <=> beta-Alanine + NADH + H+ (R00904, EC 1.2.1.3). Catalysed by aldehyde dehydrogenase (NAD+): M444_07555, M444_08865, M444_11760, M444_19435, M444_21565, M444_28055.
CoA + Apo-[acyl-carrier protein] => Acyl-carrier protein + Adenosine 3',5'-bisphosphate. CoA + Apo-[acyl-carrier protein] <=> Adenosine 3',5'-bisphosphate + Acyl-carrier protein (R01625, EC 2.7.8.7, 2.7.8.-). Catalysed by holo-[acyl-carrier protein] synthase: M444_20890; 4'-phosphopantetheinyl transferase: M444_13135.
Pyruvate => (S)-2-Acetolactate. (S)-2-Acetolactate + CO2 <=> 2 Pyruvate (R00226, EC 2.2.1.6). Catalysed by acetolactate synthase I/II/III large subunit: M444_13265, M444_24270, M444_34475, M444_37745, M444_37925; acetolactate synthase I/III small subunit: M444_24275.
(S)-2-Acetolactate => (R)-2,3-Dihydroxy-3-methylbutanoate. (R)-2,3-Dihydroxy-3-methylbutanoate + NADP+ <=> (S)-2-Acetolactate + NADPH + H+ (R04439, EC 1.1.1.86). Catalysed by ketol-acid reductoisomerase: M444_24280.
(R)-2,3-Dihydroxy-3-methylbutanoate => 3-Methyl-2-oxobutanoic acid. (R)-2,3-Dihydroxy-3-methylbutanoate <=> 3-Methyl-2-oxobutanoic acid + H2O (R04441, EC 4.2.1.9). Catalysed by dihydroxy-acid dehydratase: M444_19835.
5,6-Dihydrouracil => 3-Ureidopropionate. 5,6-Dihydrouracil + H2O <=> 3-Ureidopropionate (R02269, EC 3.5.2.2). Catalysed by dihydropyrimidinase: M444_27455.
3-Ureidopropionate => beta-Alanine. 3-Ureidopropionate + H2O <=> beta-Alanine + CO2 + Ammonia (R00905, EC 3.5.1.6). Catalysed by beta-ureidopropionase: M444_27445; beta-ureidopropionase / N-carbamoyl-L-amino-acid hydrolase: M444_14455.
Pantetheine => Pantetheine 4'-phosphate. ATP + Pantetheine <=> ADP + Pantetheine 4'-phosphate (R02971, EC 2.7.1.33). Catalysed by type I pantothenate kinase: M444_20880; type III pantothenate kinase: M444_19695.
N-((R)-Pantothenoyl)-L-cysteine => (R)-4'-Phosphopantothenoyl-L-cysteine. ATP + N-((R)-Pantothenoyl)-L-cysteine <=> ADP + (R)-4'-Phosphopantothenoyl-L-cysteine (R04391, EC 2.7.1.33). Catalysed by type I pantothenate kinase: M444_20880; type III pantothenate kinase: M444_19695.

Compounds on the reference map, across all species
CoA; Pyruvate; L-Aspartate; Adenosine 3',5'-bisphosphate; L-Cysteine; beta-Alanine; Uracil; 3-Methyl-2-oxobutanoic acid; L-Valine; Acyl-carrier protein; 5,6-Dihydrouracil; (R)-Pantoate; Spermine; Pantetheine; Pantothenate; Dephospho-CoA; 2-Dehydropantoate; (R)-4-Dehydropantoate; (R)-3,3-Dimethylmalate; Pantetheine 4'-phosphate; 3-Ureidopropionate; D-4'-Phosphopantothenate; Apo-[acyl-carrier protein]; N-((R)-Pantothenoyl)-L-cysteine; (R)-2,3-Dihydroxy-3-methylbutanoate; (R)-4'-Phosphopantothenoyl-L-cysteine; 3-Aminopropanal; Pantothenol; (S)-2-Acetolactate; (R)-4-Phosphopantoate

Modules complete in this genome
Valine/isoleucine biosynthesis, pyruvate => valine / 2-oxobutanoate => isoleucine (M00019)
Pantothenate biosynthesis, valine/L-aspartate => pantothenate (M00119)
Coenzyme A biosynthesis, pantothenate => CoA (M00120)

Related pathways
Glycolysis / Gluconeogenesis; Pyrimidine metabolism; Alanine, aspartate and glutamate metabolism; Cysteine and methionine metabolism; Arginine and proline metabolism; beta-Alanine metabolism; Propanoate metabolism
